Escherichia coli str. K-12 substr. MG1655 (brsynth/rpExtractSink): metacyc:1-butanol autotrophic biosynthesis (engineered)
Organism: Escherichia coli K-12
5 reactions and 10 genes.
The model file names no subsystems; reactions are grouped by the subsystem or pathway that their identifiers have in BiGG, VMH, KEGG or MetaCyc, so a group may be only a fragment of its pathway.

reaction | equation | compartment | EC | gene rule | PMID
R435A649E | 3-phospho-D-glycerate ⇌ 2-phospho-D-glycerate | cytoplasm | 5.4.2.11, 5.4.2.12 | GPMA_ECOLI or GPMB_ECOLI or GPMI_ECOLI | -
RD3DAA704 | 2-phospho-D-glycerate ⇌ H2O + phosphoenolpyruvate | cytoplasm | 4.2.1.11 | ENO_ECOLI | -
RC978DBA | H(+) + ADP + phosphoenolpyruvate → pyruvate + ATP | cytoplasm | 2.7.1.40 | KPYK1_ECOLI or KPYK2_ECOLI | -
RE3ABD960 | CoA + pyruvate + NAD(+) → NADH + CO2 + acetyl-CoA | cytoplasm | 1.2.1.51, 1.2.4.1, 1.8.1.4, 2.3.1.12 | DLDH_ECOLI and ODP1_ECOLI and ODP2_ECOLI | -
RFDE90BF1 | 3-phospho-D-glycerate + ATP ⇌ 3-phospho-D-glyceroyl phosphate + ADP | cytoplasm | 2.7.2.3 | PGK_ECOLI | -